Biosynthesis of secondary metabolites - Microlunatus phosphovorus (part 2 of 3)
KEGG pathway mph01110
Organism: Microlunatus phosphovorus (Prokaryotes > Bacteria > Actinomycetota > Microlunatus)
Derived from the reference map by orthology, which does not show that the pathway is active here.

Tryptophan biosynthesis, chorismate => tryptophan (module M00023, partly present):
2. Anthranilate <=> N-(5-Phospho-D-ribosyl)anthranilate. N-(5-Phospho-D-ribosyl)anthranilate + Diphosphate <=> Anthranilate + 5-Phospho-alpha-D-ribose 1-diphosphate (R01073, EC 2.4.2.18). Catalysed by anthranilate phosphoribosyltransferase: trpD (MLP_41830).
3. N-(5-Phospho-D-ribosyl)anthranilate <=> 1-(2-Carboxyphenylamino)-1-deoxy-D-ribulose 5-phosphate (R03509, EC 5.3.1.24). Catalysed by phosphoribosyl isomerase A: hisA_trpF.
4. 1-(2-Carboxyphenylamino)-1-deoxy-D-ribulose 5-phosphate <=> Indoleglycerol phosphate. 1-(2-Carboxyphenylamino)-1-deoxy-D-ribulose 5-phosphate <=> Indoleglycerol phosphate + CO2 + H2O (R03508, EC 4.1.1.48). Catalysed by indole-3-glycerol phosphate synthase: trpC (MLP_29290).
5. Indoleglycerol phosphate <=> L-Tryptophan. L-Serine + Indoleglycerol phosphate <=> L-Tryptophan + D-Glyceraldehyde 3-phosphate + H2O (R02722, EC 4.2.1.20). Catalysed by tryptophan synthase alpha chain: trpA (MLP_29270); tryptophan synthase beta chain: trpB (MLP_29280).

Pantothenate biosynthesis, valine/L-aspartate => pantothenate (module M00119, partly present):
1. L-Valine <=> 3-Methyl-2-oxobutanoic acid. Reaction R01214 (ilvE, MLP_23400), as in step 5 of module M00019.
2. 3-Methyl-2-oxobutanoic acid <=> 2-Dehydropantoate. 5,10-Methylenetetrahydrofolate + 3-Methyl-2-oxobutanoic acid + H2O <=> Tetrahydrofolate + 2-Dehydropantoate (R01226, EC 2.1.2.11). Catalysed by 3-methyl-2-oxobutanoate hydroxymethyltransferase: panB (MLP_04880).
3. 2-Dehydropantoate <=> (R)-Pantoate. (R)-Pantoate + NADP+ <=> 2-Dehydropantoate + NADPH + H+ (R02472, EC 1.1.1.169). Catalysed by 2-dehydropantoate 2-reductase: MLP_12770, MLP_25000.
4. New starting compound: L-Aspartate <=> beta-Alanine. Reaction R00489. No gene is listed for this step.
5. (R)-Pantoate + beta-Alanine <=> Pantothenate. ATP + (R)-Pantoate + beta-Alanine <=> AMP + Diphosphate + Pantothenate (R02473, EC 6.3.2.1). Catalysed by pantoate--beta-alanine ligase: panC (MLP_04870).

Phenylalanine biosynthesis, chorismate => phenylpyruvate => phenylalanine (module M00024, partly present):
1. Chorismate <=> Prephenate (R01715, EC 5.4.99.5). Catalysed by chorismate mutase: MLP_12230.
2. Prephenate <=> Phenylpyruvate. Prephenate <=> Phenylpyruvate + H2O + CO2 (R01373, EC 4.2.1.51). Catalysed by prephenate dehydratase: pheA (MLP_13150).
3. Phenylpyruvate <=> L-Phenylalanine. L-Phenylalanine + 2-Oxoglutarate <=> Phenylpyruvate + L-Glutamate (R00694, EC 2.6.1.1, 2.6.1.9). Catalysed by aspartate aminotransferase: aspC (MLP_19820), aspC (MLP_19830); histidinol-phosphate aminotransferase: hisC, aroT.

C10-C20 isoprenoid biosynthesis, bacteria (module M00364, partly present):
1. Dimethylallyl diphosphate + Isopentenyl diphosphate <=> Geranyl diphosphate. Dimethylallyl diphosphate + Isopentenyl diphosphate <=> Diphosphate + Geranyl diphosphate (R01658, EC 2.5.1.1). Catalysed by geranylgeranyl diphosphate synthase, type I: MLP_17750, MLP_41490; geranylgeranyl diphosphate synthase, type II: MLP_51040.
2. Geranyl diphosphate + Isopentenyl diphosphate <=> trans,trans-Farnesyl diphosphate. Geranyl diphosphate + Isopentenyl diphosphate <=> Diphosphate + trans,trans-Farnesyl diphosphate (R02003, EC 2.5.1.10). Catalysed by geranylgeranyl diphosphate synthase, type I: MLP_17750, MLP_41490; geranylgeranyl diphosphate synthase, type II: MLP_51040.
3. trans,trans-Farnesyl diphosphate + Isopentenyl diphosphate <=> Geranylgeranyl diphosphate. trans,trans-Farnesyl diphosphate + Isopentenyl diphosphate <=> Diphosphate + Geranylgeranyl diphosphate (R02061, EC 2.5.1.29). Catalysed by geranylgeranyl diphosphate synthase, type I: MLP_17750, MLP_41490; geranylgeranyl diphosphate synthase, type II: MLP_51040.

Trehalose biosynthesis, D-glucose-1P => trehalose (module M00565, partly present):
1. D-Glucose 1-phosphate <=> ADP-glucose. ATP + D-Glucose 1-phosphate <=> Diphosphate + ADP-glucose (R00948, EC 2.7.7.27). Catalysed by glucose-1-phosphate adenylyltransferase: glgC (MLP_43000).
2. ADP-glucose <=> Amylose. Reaction R02421. No gene is listed for this step.
3. Amylose <=> Starch (R02110, EC 2.4.1.18). Catalysed by 1,4-alpha-glucan branching enzyme: glgB (MLP_29720).
4. Starch <=> Maltodextrin. Starch + n H2O <=> (n+1) Maltodextrin (R11261, EC 3.2.1.68). Catalysed by isoamylase: glgX (MLP_36670).
5. Maltodextrin <=> 1-alpha-D-[(1->4)-alpha-D-Glucosyl](n-1)-alpha-D-glucopyranoside. Reaction R01824. No gene is listed for this step.
6. 1-alpha-D-[(1->4)-alpha-D-Glucosyl](n-1)-alpha-D-glucopyranoside <=> alpha,alpha-Trehalose. Reaction R11256. No gene is listed for this step.

Grixazone biosynthesis, aspartate 4-semialdehyde => grixazone B (module M00905, partly present):
1. L-Aspartate 4-semialdehyde => 2-Amino-4,5-dihydroxy-6-oxo-7-(phosphooxy)heptanoate. 2-Amino-4,5-dihydroxy-6-oxo-7-(phosphooxy)heptanoate <=> Glycerone phosphate + L-Aspartate 4-semialdehyde (R10673, EC 4.1.2.56). Catalysed by 2-amino-4,5-dihydroxy-6-oxo-7-(phosphooxy)heptanoate synthase: MLP_27040.
2. 2-Amino-4,5-dihydroxy-6-oxo-7-(phosphooxy)heptanoate <=> 3-Amino-4-hydroxybenzoate. 2-Amino-4,5-dihydroxy-6-oxo-7-(phosphooxy)heptanoate <=> 3-Amino-4-hydroxybenzoate + Orthophosphate + 2 H2O (R10469, EC 4.1.99.20). Catalysed by 3-amino-4-hydroxybenzoic acid synthase: MLP_27050.
3. 3-Amino-4-hydroxybenzoate <=> Grixazone B. Reaction R10720. No gene is listed for this step.

Further reactions:
* 3-Oxo-OPC8-CoA <=> OPC6-CoA. OPC6-CoA + Acetyl-CoA <=> CoA + 3-Oxo-OPC8-CoA (R07891, EC 2.3.1.16). Catalysed by acetyl-CoA acyltransferase: MLP_23090.
* 3-Oxo-OPC6-CoA <=> OPC4-CoA. OPC4-CoA + Acetyl-CoA <=> CoA + 3-Oxo-OPC6-CoA (R07895, EC 2.3.1.16). Catalysed by acetyl-CoA acyltransferase: MLP_23090.
* 3-Oxo-OPC4-CoA <=> (+)-7-Isojasmonic acid CoA. (+)-7-Isojasmonic acid CoA + Acetyl-CoA <=> CoA + 3-Oxo-OPC4-CoA (R07899, EC 2.3.1.16). Catalysed by acetyl-CoA acyltransferase: MLP_23090.
* Acetyl-CoA <=> Acetoacetyl-CoA. 2 Acetyl-CoA <=> CoA + Acetoacetyl-CoA (R00238, EC 2.3.1.16, 2.3.1.9). Catalysed by acetyl-CoA C-acetyltransferase: MLP_29370, fadA (MLP_29950), MLP_37050; acetyl-CoA acyltransferase: MLP_23090.
* D-Ribulose 1,5-bisphosphate <=> 2-Phosphoglycolate + 3-Phospho-D-glycerate. D-Ribulose 1,5-bisphosphate + Oxygen <=> 3-Phospho-D-glycerate + 2-Phosphoglycolate (R03140, EC 4.1.1.39). Catalysed by ribulose-bisphosphate carboxylase small chain: MLP_19640.
* 2-Phosphoglycolate <=> Glycolate. 2-Phosphoglycolate + H2O <=> Glycolate + Orthophosphate (R01334, EC 3.1.3.18). Catalysed by phosphoglycolate phosphatase: MLP_31630, MLP_49500.
* Glycolate + Oxygen <=> Glyoxylate + Hydrogen peroxide (R00475, EC 1.1.3.15). Catalysed by glycolate dehydrogenase FAD-linked subunit: MLP_42390.
* Glycine <=> L-Serine. 5,10-Methylenetetrahydrofolate + Glycine + H2O <=> Tetrahydrofolate + L-Serine (R00945, EC 2.1.2.1). Catalysed by glycine hydroxymethyltransferase: glyA (MLP_15910), glyA (MLP_20750), glyA (MLP_47200).
* Hydroxypyruvate <=> D-Glycerate. D-Glycerate + NAD+ <=> Hydroxypyruvate + NADH + H+ (R01388, EC 1.1.1.26). Catalysed by glyoxylate reductase: MLP_13840.
* Glycine <=> Ammonia. Glycine + Tetrahydrofolate + NAD+ <=> 5,10-Methylenetetrahydrofolate + Ammonia + CO2 + NADH + H+ (R01221, EC 1.4.1.27). Catalysed by glycine cleavage system P protein (glycine dehydrogenase): gcvP (MLP_23880); dihydrolipoyl dehydrogenase: lpd (MLP_25400), lpd (MLP_42220); glycine cleavage system T protein (aminomethyltransferase): gcvT (MLP_42150); glycine cleavage system H protein: gcvH (MLP_23820).
* 2-Methoxy-6-all-trans-polyprenyl-1,4-benzoquinol <=> 5-Methoxy-2-methyl-3-(all-trans-polyprenyl)benzene-1,4-diol. S-Adenosyl-L-methionine + 2-Methoxy-6-all-trans-polyprenyl-1,4-benzoquinol <=> S-Adenosyl-L-homocysteine + 5-Methoxy-2-methyl-3-(all-trans-polyprenyl)benzene-1,4-diol (R09737, EC 2.1.1.201). Catalysed by demethylmenaquinone methyltransferase / 2-methoxy-6-polyprenyl-1,4-benzoquinol methylase: menG.
* 3,4-Dihydroxy-L-phenylalanine <=> 4,5-seco-Dopa. 3,4-Dihydroxy-L-phenylalanine + Oxygen <=> 4,5-seco-Dopa (R08836, EC 1.13.11.-). Catalysed by 4,5-DOPA dioxygenase extradiol: MLP_01990.
* D-Fructose 6-phosphate <=> D-Mannose 6-phosphate. D-Mannose 6-phosphate <=> D-Fructose 6-phosphate (R00772, EC 5.3.1.8). Catalysed by mannose-6-phosphate isomerase: pmi (MLP_42710).
* D-Mannose 6-phosphate <=> D-Mannose 1-phosphate (R01818, EC 5.4.2.8). Catalysed by phosphomannomutase: pmm (MLP_39230).
* D-Mannose 1-phosphate <=> GDP-mannose. GTP + D-Mannose 1-phosphate <=> Diphosphate + GDP-mannose (R00885, EC 2.7.7.13). Catalysed by mannose-1-phosphate guanylyltransferase: MLP_39320.
* L-Galactose <=> L-Galactono-1,4-lactone. L-Galactose + NAD+ <=> L-Galactono-1,4-lactone + NADH + H+ (R07675, EC 1.1.1.122). Catalysed by D-threo-aldose 1-dehydrogenase: MLP_07540.
* Uroporphyrinogen III <=> Precorrin 2. 2 S-Adenosyl-L-methionine + Uroporphyrinogen III <=> 2 S-Adenosyl-L-homocysteine + Precorrin 2 (R03194, EC 2.1.1.107). Catalysed by uroporphyrin-III C-methyltransferase: cysG (MLP_03170); uroporphyrinogen III methyltransferase / synthase: cobA_hemD.
* Indoleglycerol phosphate <=> Indole. Indoleglycerol phosphate <=> Indole + D-Glyceraldehyde 3-phosphate (R02340, EC 4.2.1.20). Catalysed by tryptophan synthase alpha chain: trpA; tryptophan synthase beta chain: trpB.
* L-Methionine <=> S-Adenosyl-L-methionine. Orthophosphate + Diphosphate + S-Adenosyl-L-methionine <=> ATP + L-Methionine + H2O (R00177, EC 2.5.1.6). Catalysed by S-adenosylmethionine synthetase: metK (MLP_26310).
* L-Tryptophan <=> Tryptamine. L-Tryptophan <=> Tryptamine + CO2 (R00685, EC 4.1.1.105, 4.1.1.28). Catalysed by aromatic-L-amino-acid/L-tryptophan decarboxylase: ddc (MLP_41930).
* Fe-coproporphyrin III <=> Heme. Fe-coproporphyrin III + 2 Hydrogen peroxide <=> Heme + 2 CO2 + 4 H2O (R11522, EC 1.3.98.5). Catalysed by hydrogen peroxide-dependent heme synthase: MLP_23160.
* L-Arogenate <=> L-Phenylalanine. L-Arogenate <=> L-Phenylalanine + H2O + CO2 (R00691, EC 4.2.1.51). Catalysed by prephenate dehydratase: pheA.
* Acyl-carrier protein + Malonyl-CoA <=> Malonyl-[acyl-carrier protein]. Malonyl-CoA + Acyl-carrier protein <=> CoA + Malonyl-[acyl-carrier protein] (R01626, EC 2.3.1.39). Catalysed by [acyl-carrier-protein] S-malonyltransferase: fabD (MLP_33230).
* Ultra-long-chain mono-unsaturated trans-2-enoyl-[acyl-carrier protein] <=> Ultra-long-chain mono-unsaturated acyl-[acyl-carrier protein]. Ultra-long-chain mono-unsaturated acyl-[acyl-carrier protein] + NAD+ <=> Ultra-long-chain mono-unsaturated trans-2-enoyl-[acyl-carrier protein] + NADH + H+ (R13269, EC 1.3.1.118). Catalysed by meromycolic acid enoyl-[acyl-carrier protein] reductase: fabI (MLP_14730).
* Ultra-long-chain di-unsaturated trans-2-enoyl-[acyl-carrier protein] <=> Ultra-long-chain di-unsaturated acyl-[acyl-carrier protein]. Ultra-long-chain di-unsaturated acyl-[acyl-carrier protein] + NAD+ <=> Ultra-long-chain di-unsaturated trans-2-enoyl-[acyl-carrier protein] + NADH + H+ (R13273, EC 1.3.1.118). Catalysed by meromycolic acid enoyl-[acyl-carrier protein] reductase: fabI.
* Acetyl-CoA <=> Malonyl-CoA. ATP + Acetyl-CoA + HCO3- <=> ADP + Orthophosphate + Malonyl-CoA (R00742, EC 6.4.1.2). Catalysed by acetyl-CoA/propionyl-CoA/long-chain acyl-CoA carboxylase, biotin carboxylase, biotin carboxyl carrier protein: MLP_13830, MLP_19880.
* Acetaldehyde <=> Acetate. Acetaldehyde + NAD+ + H2O <=> Acetate + NADH + H+ (R00710, EC 1.2.1.3). Catalysed by aldehyde dehydrogenase (NAD+): MLP_38330.
* Acetate <=> Acetyl-CoA. ATP + Acetate + CoA <=> AMP + Diphosphate + Acetyl-CoA (R00235, EC 6.2.1.1). Catalysed by acetyl-CoA synthetase: MLP_22190, acsA (MLP_49950).
* Propanoyl-CoA + Acetyl-CoA <=> 2-Methylacetoacetyl-CoA. Propanoyl-CoA + Acetyl-CoA <=> CoA + 2-Methylacetoacetyl-CoA (R00927, EC 2.3.1.16). Catalysed by acetyl-CoA acyltransferase: MLP_23090.
* cis-beta-D-Glucosyl-2-hydroxycinnamate <=> cis-2-Hydroxycinnamate. cis-beta-D-Glucosyl-2-hydroxycinnamate + H2O <=> cis-2-Hydroxycinnamate + D-Glucose (R04998, EC 3.2.1.21). Catalysed by beta-glucosidase: MLP_06980, MLP_07780, MLP_09000, MLP_24730, MLP_25960, bglX (MLP_27610), MLP_29390, MLP_37970; beta-glucosidase: MLP_00880, MLP_07860.
* Acetaldehyde <=> Acetate. Acetaldehyde + NADP+ + H2O <=> Acetate + NADPH + H+ (R00711, EC 1.2.1.-). Catalysed by aldehyde dehydrogenase: MLP_28950.
* Malonyl-CoA <=> Dodecanoyl-[acyl-carrier protein]. Malonyl-CoA + Acetyl-CoA <=> Dodecanoyl-[acyl-carrier protein] (R11671). Catalysed by 3-oxoacyl-[acyl-carrier protein] reductase: MLP_12990, MLP_14640, MLP_16230, MLP_37030; [acyl-carrier-protein] S-malonyltransferase: fabD.
* L-Aspartate <=> Oxaloacetate. L-Aspartate + 2-Oxoglutarate <=> Oxaloacetate + L-Glutamate (R00355, EC 2.6.1.1). Catalysed by aspartate aminotransferase: aspC.
* Phosphoenolpyruvate + Glycerone <=> Pyruvate + Glycerone phosphate (R01012, EC 2.7.1.121). Catalysed by phosphoenolpyruvate---glycerone phosphotransferase subunit DhaK: dhaK (MLP_38540).
* Pyruvate <=> Phosphoenolpyruvate. ATP + Pyruvate + H2O <=> AMP + Phosphoenolpyruvate + Orthophosphate (R00199, EC 2.7.9.2). Catalysed by pyruvate, water dikinase: ppsA (MLP_42650).
* Pyruvate <=> Phosphoenolpyruvate. ATP + Pyruvate <=> ADP + Phosphoenolpyruvate (R00200, EC 2.7.1.40). Catalysed by pyruvate kinase: pyk (MLP_41150).
* Pyruvate <=> Acetyl-CoA. Pyruvate + CoA + NAD+ <=> Acetyl-CoA + CO2 + NADH + H+ (R00209, EC 1.2.1.104). Catalysed by pyruvate dehydrogenase E1 component: aceE (MLP_32660); dihydrolipoyl dehydrogenase: lpd; pyruvate dehydrogenase E2 component (dihydrolipoyllysine-residue acetyltransferase): MLP_42230.
* Pyruvate <=> Acetyl-CoA. 2 Reduced ferredoxin + Acetyl-CoA + CO2 + 2 H+ <=> 2 Oxidized ferredoxin + Pyruvate + CoA (R01196, EC 1.2.7.11). Catalysed by 2-oxoglutarate/2-oxoacid ferredoxin oxidoreductase subunit alpha: korA (MLP_08250); 2-oxoglutarate/2-oxoacid ferredoxin oxidoreductase subunit beta: korB (MLP_08240).
* Sinapyl alcohol <=> Syringyl lignin (R03919, EC 1.11.1.21). Catalysed by catalase-peroxidase: katG (MLP_08170).
* 3,4-Dihydroxy-L-phenylalanine <=> Dopamine. 3,4-Dihydroxy-L-phenylalanine <=> Dopamine + CO2 (R02080, EC 4.1.1.28). Catalysed by aromatic-L-amino-acid/L-tryptophan decarboxylase: ddc.
* Dopamine <=> 3,4-Dihydroxyphenylacetaldehyde. Dopamine + H2O + Oxygen <=> 3,4-Dihydroxyphenylacetaldehyde + Ammonia + Hydrogen peroxide (R04300, EC 1.4.3.21, 1.4.3.4). Catalysed by monoamine oxidase: MLP_19140; primary-amine oxidase: MLP_35100.
* L-Tyrosine <=> 3-(4-Hydroxyphenyl)pyruvate. L-Tyrosine + 2-Oxoglutarate <=> 3-(4-Hydroxyphenyl)pyruvate + L-Glutamate (R00734, EC 2.6.1.1, 2.6.1.9). Catalysed by aspartate aminotransferase: aspC; histidinol-phosphate aminotransferase: hisC, aroT.
* L-Tyrosine <=> Tyramine. L-Tyrosine <=> Tyramine + CO2 (R00736, EC 4.1.1.28). Catalysed by aromatic-L-amino-acid/L-tryptophan decarboxylase: ddc.
* Coniferyl alcohol <=> Guaiacyl lignin (R02596, EC 1.11.1.21). Catalysed by catalase-peroxidase: katG.
* 4-Coumaryl alcohol <=> p-Hydroxyphenyl lignin (R04007, EC 1.11.1.21). Catalysed by catalase-peroxidase: katG.
* Isopentenyl diphosphate + Geranyl diphosphate <=> 2-cis,6-trans-Farnesyl diphosphate. Geranyl diphosphate + Isopentenyl diphosphate <=> 2-cis,6-trans-Farnesyl diphosphate + Diphosphate (R08528, EC 2.5.1.68). Catalysed by short-chain Z-isoprenyl diphosphate synthase: MLP_43780.
* Dimethylallyl diphosphate <=> tRNA containing 6-isopentenyladenosine. Dimethylallyl diphosphate + tRNA adenine <=> Diphosphate + tRNA containing 6-isopentenyladenosine (R01122, EC 2.5.1.75). Catalysed by tRNA dimethylallyltransferase: miaA (MLP_21280).
* Dimethylallyl diphosphate <=> 1-Hydroxy-2-methyl-2-butenyl 4-diphosphate. Dimethylallyl diphosphate + 2 Oxidized ferredoxin + H2O <=> 1-Hydroxy-2-methyl-2-butenyl 4-diphosphate + 2 Reduced ferredoxin + 2 H+ (R08210, EC 1.17.7.4). Catalysed by 4-hydroxy-3-methylbut-2-en-1-yl diphosphate reductase: ispH.
* Menaquinone <=> Menaquinol. Menaquinone + H+ + NADH <=> Menaquinol + NAD+ (R02964, EC 1.6.5.2). Catalysed by NAD(P)H dehydrogenase (quinone): MLP_36480.
* Isochorismate <=> (2S,3S)-2,3-Dihydro-2,3-dihydroxybenzoate. Isochorismate + H2O <=> (2S,3S)-2,3-Dihydro-2,3-dihydroxybenzoate + Pyruvate (R03037, EC 3.3.2.1). Catalysed by bifunctional isochorismate lyase / aryl carrier protein: dhbB (MLP_27460).
* (2S,3S)-2,3-Dihydro-2,3-dihydroxybenzoate <=> 2,3-Dihydroxybenzoate. (2S,3S)-2,3-Dihydro-2,3-dihydroxybenzoate + NAD+ <=> 2,3-Dihydroxybenzoate + NADH + H+ (R01505, EC 1.3.1.28). Catalysed by 2,3-dihydro-2,3-dihydroxybenzoate dehydrogenase: dhbA (MLP_27430).
* 2,3-Dihydroxybenzoate <=> Enterochelin. 6 ATP + 3 2,3-Dihydroxybenzoate + 3 L-Serine <=> Enterochelin + 6 AMP + 6 Diphosphate (R07644, EC 6.3.2.14). Catalysed by bifunctional isochorismate lyase / aryl carrier protein: dhbB; 2,3-dihydroxybenzoate---[aryl-carrier protein] ligase: dhbE (MLP_27450); L-serine---[L-seryl-carrier protein] ligase: MLP_27470.
* Phylloquinol <=> Phylloquinone. Phylloquinone + NADH + H+ <=> Phylloquinol + NAD+ (R03816, EC 1.6.5.2). Catalysed by NAD(P)H dehydrogenase (quinone): MLP_36480.
* Diacetyl <=> (S)-Acetoin. Diacetyl + NADH + H+ <=> (S)-Acetoin + NAD+ (R09078, EC 1.1.1.304). Catalysed by meso-butanediol dehydrogenase / (S,S)-butanediol dehydrogenase / diacetyl reductase: MLP_06710.
* 2-Oxoglutarate <=> Succinyl-CoA. 2 Reduced ferredoxin + Succinyl-CoA + CO2 + 2 H+ <=> 2 Oxidized ferredoxin + 2-Oxoglutarate + CoA (R01197, EC 1.2.7.11, 1.2.7.3). Catalysed by 2-oxoglutarate/2-oxoacid ferredoxin oxidoreductase subunit alpha: korA; 2-oxoglutarate/2-oxoacid ferredoxin oxidoreductase subunit beta: korB.
* 2-Oxoglutarate <=> Succinyl-CoA. 2-Oxoglutarate + CoA + NAD+ <=> Succinyl-CoA + CO2 + NADH + H+ (R08549, EC 1.2.1.105). Catalysed by dihydrolipoyl dehydrogenase: lpd; multifunctional 2-oxoglutarate metabolism enzyme: MLP_30780.
* L-Glutamate <=> 2-Oxoglutarate. 2 L-Glutamate + NADP+ <=> L-Glutamine + 2-Oxoglutarate + NADPH + H+ (R00114, EC 1.4.1.13). Catalysed by glutamate synthase (NADPH) large chain: gltB (MLP_29120); glutamate synthase (NADPH) small chain: gltD (MLP_29110).
* L-Glutamate <=> L-Glutamyl 5-phosphate. ATP + L-Glutamate <=> ADP + L-Glutamyl 5-phosphate (R00239, EC 2.7.2.11). Catalysed by glutamate 5-kinase: proB (MLP_36130).
* L-Glutamate <=> N-Acetyl-L-glutamate. Acetyl-CoA + L-Glutamate <=> CoA + N-Acetyl-L-glutamate (R00259, EC 2.3.1.1). Catalysed by glutamate N-acetyltransferase / amino-acid N-acetyltransferase: argJ (MLP_17220); N-acetylglutamate synthase: MLP_43250.
* N-Acetyl-L-glutamate <=> N-Acetyl-L-glutamate 5-phosphate. ATP + N-Acetyl-L-glutamate <=> ADP + N-Acetyl-L-glutamate 5-phosphate (R02649, EC 2.7.2.8). Catalysed by acetylglutamate kinase: argB (MLP_17230).
* Uroporphyrinogen I <=> Coproporphyrinogen I. Uroporphyrinogen I <=> Coproporphyrinogen I + 4 CO2 (R04972, EC 4.1.1.37). Catalysed by uroporphyrinogen decarboxylase: hemE.
* Coproporphyrinogen III <=> Coproporphyrin III. Coproporphyrinogen III + 3 Oxygen <=> Coproporphyrin III + 3 Hydrogen peroxide (R04178, EC 1.3.3.15). Catalysed by protoporphyrinogen/coproporphyrinogen III oxidase: MLP_09920, hemY.
* Protoporphyrin <=> Magnesium protoporphyrin. ATP + Protoporphyrin + Magnesium cation + H2O <=> ADP + Orthophosphate + Magnesium protoporphyrin + 2 H+ (R03877, EC 6.6.1.1). Catalysed by magnesium chelatase subunit D: MLP_03200; magnesium chelatase subunit I: MLP_22430.
* Heme <=> Heme O. Heme + H2O + trans,trans-Farnesyl diphosphate <=> Heme O + Diphosphate (R07411, EC 2.5.1.141). Catalysed by heme o synthase: ctaB (MLP_14280).
* Heme O <=> Heme A. Heme O + H2O + 2 Acceptor <=> Heme A + 2 Reduced acceptor (R07412, EC 1.17.99.9). Catalysed by heme a synthase: MLP_14430.
* 3-Phospho-D-glycerate <=> 3-Phospho-D-glyceroyl phosphate. ATP + 3-Phospho-D-glycerate <=> ADP + 3-Phospho-D-glyceroyl phosphate (R01512, EC 2.7.2.3). Catalysed by phosphoglycerate kinase: pgk (MLP_14180).
* 3-Phospho-D-glycerate <=> 3-Phosphonooxypyruvate. 3-Phospho-D-glycerate + NAD+ <=> 3-Phosphonooxypyruvate + NADH + H+ (R01513, EC 1.1.1.95). Catalysed by D-3-phosphoglycerate dehydrogenase / 2-oxoglutarate reductase: serA (MLP_31030).
* L-Serine <=> Pyruvate. L-Serine <=> Pyruvate + Ammonia (R00220, EC 4.3.1.17, 4.3.1.19). Catalysed by L-serine dehydratase: sdaA (MLP_20800); threonine dehydratase: ilvA (MLP_02390), MLP_07730, MLP_44670.
* L-Serine <=> O-Phospho-L-serine. O-Phospho-L-serine + H2O <=> L-Serine + Orthophosphate (R00582, EC 3.1.3.3). Catalysed by phosphoserine phosphatase: serB (MLP_31880).
* O-Phospho-L-serine <=> 3-Phosphonooxypyruvate. O-Phospho-L-serine + 2-Oxoglutarate <=> 3-Phosphonooxypyruvate + L-Glutamate (R04173, EC 2.6.1.52). Catalysed by phosphoserine aminotransferase: serC (MLP_46140).
* L-Serine <=> L-Cysteine. L-Serine + Hydrogen sulfide <=> L-Cysteine + H2O (R00891, EC 4.2.1.22). Catalysed by cystathionine beta-synthase: cbs (MLP_44570).
* L-Serine <=> L-Cystathionine. L-Serine + L-Homocysteine <=> L-Cystathionine + H2O (R01290, EC 4.2.1.22). Catalysed by cystathionine beta-synthase: cbs.
* L-Cystathionine <=> L-Homocysteine. L-Cystathionine + H2O <=> L-Homocysteine + Ammonia + Pyruvate (R01286, EC 4.4.1.13). Catalysed by cysteine-S-conjugate beta-lyase: metC (MLP_04900).
* L-Homocysteine <=> L-Methionine. 5-Methyltetrahydrofolate + L-Homocysteine <=> Tetrahydrofolate + L-Methionine (R00946, EC 2.1.1.13). Catalysed by 5-methyltetrahydrofolate--homocysteine methyltransferase: metH (MLP_26220).
* 2-(2'-Methylthio)ethylmalic acid <=> 3-(2'-Methylthio)ethylmalic acid (R08620, EC 4.2.1.170). Catalysed by 3-isopropylmalate/(R)-2-methylmalate dehydratase large subunit: leuC.
* 2-Oxo-5-methylthiopentanoic acid <=> Homomethionine. 2-Oxo-5-methylthiopentanoic acid + L-Amino acid <=> Homomethionine + 2-Oxo acid (R08622, EC 2.6.1.-). Catalysed by branched-chain amino acid aminotransferase: ilvE, MLP_23400.
* L-Homocysteine <=> L-Methionine. 5-Methyltetrahydropteroyltri-L-glutamate + L-Homocysteine <=> Tetrahydropteroyltri-L-glutamate + L-Methionine (R04405, EC 2.1.1.14). Catalysed by 5-methyltetrahydropteroyltriglutamate--homocysteine methyltransferase: metE (MLP_24460).
* L-Homocysteine <=> L-Methionine. S-Methyl-L-methionine + L-Homocysteine <=> 2 L-Methionine (R11063, EC 2.1.1.10). Catalysed by homocysteine S-methyltransferase: mmuM (MLP_51640).
* D-Glycerate <=> 2-Phospho-D-glycerate. D-Glycerate + ATP <=> 2-Phospho-D-glycerate + ADP (R08572, EC 2.7.1.165). Catalysed by glycerate 2-kinase: MLP_20470, MLP_42060.
* 2-Phospho-D-glycerate <=> Phosphoenolpyruvate. 2-Phospho-D-glycerate <=> Phosphoenolpyruvate + H2O (R00658, EC 4.2.1.11). Catalysed by enolase 1/2/3: eno (MLP_44800).
* 2-Phospho-D-glycerate <=> 3-Phospho-D-glycerate (R01518, EC 5.4.2.11). Catalysed by 2,3-bisphosphoglycerate-dependent phosphoglycerate mutase: MLP_22040, gpm (MLP_47390).
* Ammonia <=> L-Glutamine. L-Glutamine + H2O <=> L-Glutamate + Ammonia (R00256, EC 3.5.1.2, 6.3.5.5). Catalysed by carbamoyl-phosphate synthase large subunit: carB; carbamoyl-phosphate synthase small subunit: carA; phosphoribosylformylglycinamidine synthase subunit PurQ / glutaminase: purQ (MLP_06810).
* L-Proline <=> (S)-1-Pyrroline-5-carboxylate. L-Proline + NAD+ <=> (S)-1-Pyrroline-5-carboxylate + NADH + H+ (R01248, EC 1.5.1.2). Catalysed by pyrroline-5-carboxylate reductase: MLP_47510, proC (MLP_48140).
* L-Proline <=> (S)-1-Pyrroline-5-carboxylate. L-Proline + NADP+ <=> (S)-1-Pyrroline-5-carboxylate + NADPH + H+ (R01251, EC 1.5.1.2). Catalysed by pyrroline-5-carboxylate reductase: MLP_47510, proC.
* L-Proline <=> (S)-1-Pyrroline-5-carboxylate. L-Proline + Quinone <=> (S)-1-Pyrroline-5-carboxylate + Hydroquinone (R01253, EC 1.5.5.2). Catalysed by proline dehydrogenase: MLP_48200, MLP_50720.
* ATP + Glycerol <=> ADP + sn-Glycerol 3-phosphate (R00847, EC 2.7.1.30). Catalysed by glycerol kinase: glpK (MLP_22210), glpK (MLP_40990).
* Links sn-Glycerol 3-phosphate and Glycerol. sn-Glycerol 3-phosphate + H2O <=> Glycerol + Orthophosphate (R00841, EC 3.1.3.21). Catalysed by glycerol-1-phosphatase: MLP_17370.
* Links D-Glyceraldehyde and D-Glycerate. D-Glyceraldehyde + NAD+ + H2O <=> D-Glycerate + NADH + H+ (R01752, EC 1.2.1.3). Catalysed by aldehyde dehydrogenase (NAD+): MLP_38330.
* Links Triacylglycerol and 1,2-Diacyl-sn-glycerol. Triacylglycerol + H2O <=> 1,2-Diacyl-sn-glycerol + Fatty acid (R02250, EC 3.1.1.3). Catalysed by triacylglycerol lipase: MLP_12490.
* Phosphatidate <=> CDP-diacylglycerol. CTP + Phosphatidate <=> Diphosphate + CDP-diacylglycerol (R01799, EC 2.7.7.41). Catalysed by phosphatidate cytidylyltransferase: cdsA (MLP_15050).
* Phosphatidate <=> 1-Acyl-sn-glycerol 3-phosphate. Phosphatidate + CoA <=> 1-Acyl-sn-glycerol 3-phosphate + Acyl-CoA (R02241, EC 2.3.1.51). Catalysed by 1-acyl-sn-glycerol-3-phosphate acyltransferase: MLP_01190, MLP_28430, MLP_41620, MLP_41630.
* 1,2-Diacyl-sn-glycerol <=> Phosphatidate. ATP + 1,2-Diacyl-sn-glycerol <=> ADP + Phosphatidate (R02240, EC 2.7.1.107). Catalysed by diacylglycerol kinase (ATP): MLP_17640.
* Links Triacylglycerol and 1,2-Diacyl-sn-glycerol. Triacylglycerol + CoA <=> 1,2-Diacyl-sn-glycerol + Acyl-CoA (R02251, EC 2.3.1.20). Catalysed by wax synthase / diacylglycerol O-acyltransferase: MLP_09750, MLP_32390.
* L-Ornithine <=> L-Glutamate 5-semialdehyde. L-Ornithine + 2-Oxoglutarate <=> L-Glutamate 5-semialdehyde + L-Glutamate (R00667, EC 2.6.1.13). Catalysed by ornithine--oxo-acid transaminase: rocD (MLP_42190).
* L-Glutamate 5-semialdehyde <=> L-Glutamyl 5-phosphate. L-Glutamate 5-semialdehyde + Orthophosphate + NADP+ <=> L-Glutamyl 5-phosphate + NADPH + H+ (R03313, EC 1.2.1.41). Catalysed by glutamate-5-semialdehyde dehydrogenase: proA (MLP_36020).
